Cardiolipin Biosynthesis CL(18:0/18:2(9Z,12Z)/18:2(9Z,12Z)/20:4(5Z,8Z,11Z,14Z)) (SMP0084582, PW085600)

Organism: Caenorhabditis elegans
Category: Metabolic

Description:
Cardiolipin (CL) is an important component of the inner mitochondrial membrane where it constitutes about 20% of the total lipid composition. It is essential for the optimal function of numerous enzymes that are involved in mitochondrial energy metabolism (Wikipedia). Cardiolipin biosynthesis occurs mainly in the mitochondria, but there also exists an alternative synthesis route for CDP-diacylglycerol that takes place in the endoplasmic reticulum. This second route may supplement this pathway. All membrane-localized enzymes are coloured dark green in the image. First, dihydroxyacetone phosphate (or glycerone phosphate) from glycolysis is used by the cytosolic enzyme glycerol-3-phosphate dehydrogenase [NAD(+)] to synthesize sn-glycerol 3-phosphate. Second, the mitochondrial outer membrane enzyme glycerol-3-phosphate acyltransferase esterifies an acyl-group to the sn-1 position of sn-glycerol 3-phosphate to form 1-acyl-sn-glycerol 3-phosphate (lysophosphatidic acid or LPA). Third, the enzyme 1-acyl-sn-glycerol-3-phosphate acyltransferase converts LPA into phosphatidic acid (PA or 1,2-diacyl-sn-glycerol 3-phosphate) by esterifying an acyl-group to the sn-2 position of the glycerol backbone. PA is then transferred to the inner mitochondrial membrane to continue cardiolipin synthesis. Fourth, magnesium-dependent phosphatidate cytidylyltransferase catalyzes the conversion of PA into CDP-diacylglycerol. Fifth, CDP-diacylglycerol--glycerol-3-phosphate 3-phosphatidyltransferase synthesizes phosphatidylglycerophosphate (PGP). Sixth, phosphatidylglycerophosphatase and protein-tyrosine phosphatase dephosphorylates PGP to form phosphatidylglycerol (PG). Last, cardiolipin synthase catalyzes the synthesis of cardiolipin by transferring a phosphatidyl group from a second CDP-diacylglycerol to PG.

Steps:
1. NADH + Dihydroxyacetone phosphate + Hydrogen Ion => NAD + Glycerol 3-phosphate; catalysed by Glycerol-3-phosphate dehydrogenase [NAD(+)], cytoplasmic (gpdh-2)
2. Stearoyl-CoA + Glycerol 3-phosphate => Coenzyme A + LPA(18:0/0:0); catalysed by Probable glycerol-3-phosphate acyltransferase, mitochondrial (acl-6)
3. Linoleoyl-CoA + LPA(18:0/0:0) => Coenzyme A + PA(18:0/18:2(9Z,12Z)); catalysed by Putative 1-acyl-sn-glycerol-3-phosphate acyltransferase acl-1 (acl-1)
4. Transport: PA(18:0/18:2(9Z,12Z)) [Mitochondrial Outer Membrane] => PA(18:0/18:2(9Z,12Z)) [Mitochondrial Inner Membrane]
5. Cytidine triphosphate + PA(18:0/18:2(9Z,12Z)) => CDP-DG(18:0/18:2(9Z,12Z)) + Pyrophosphate; catalysed by Phosphatidate cytidylyltransferase (cdgs-1); EC 2.7.7.41
6. CDP-DG(18:0/18:2(9Z,12Z)) + Glycerol 3-phosphate => Cytidine monophosphate + PGP(18:0/18:2(9Z,12Z)); catalysed by CDP-diacylglycerol--glycerol-3-phosphate 3-phosphatidyltransferase (pgs-1); EC 2.7.8.5
7. Water + PGP(18:0/18:2(9Z,12Z)) => PG(18:0/18:2(9Z,12Z)) + Phosphate; catalysed by Uncharacterized protein (F13D11.3)
8. PG(18:0/18:2(9Z,12Z)) + CDP-DG(18:2(9Z,12Z)/20:4(5Z,8Z,11Z,14Z)) => Cytidine monophosphate + CL(18:0/18:2(9Z,12Z)/18:2(9Z,12Z)/20:4(5Z,8Z,11Z,14Z)); catalysed by Probable cardiolipin synthase (CMP-forming) (crls-1)

Linked pathways:
Glycolysis via Dihydroxyacetone phosphate

Proteins:
Probable glycerol-3-phosphate dehydrogenase 2 (gpdh-2, P34517); Probable cardiolipin synthase (CMP-forming) (crls-1, O01916); Uncharacterized protein (F13D11.3, Q19388); CDP-diacylglycerol--glycerol-3-phosphate 3-phosphatidyltransferase (pgs-1, Q9BL79); Phosphatidate cytidylyltransferase (cdgs-1, P53439); Putative 1-acyl-sn-glycerol-3-phosphate acyltransferase acl-1 (acl-1, Q93841); Probable glycerol-3-phosphate acyltransferase, mitochondrial (acl-6, Q22949)

Metabolites:
CDP-DG(18:0/18:2(9Z,12Z)); CDP-DG(18:2(9Z,12Z)/20:4(5Z,8Z,11Z,14Z)); CL(18:0/18:2(9Z,12Z)/18:2(9Z,12Z)/20:4(5Z,8Z,11Z,14Z)); Coenzyme A; Cytidine monophosphate; Cytidine triphosphate; Dihydroxyacetone phosphate; Glycerol 3-phosphate; Hydrogen Ion; LPA(18:0/0:0); Linoleoyl-CoA; NAD; NADH; PA(18:0/18:2(9Z,12Z)); PG(18:0/18:2(9Z,12Z)); PGP(18:0/18:2(9Z,12Z)); Phosphate; Pyrophosphate; Stearoyl-CoA; Water